Vitamins and Cofactor Biosynthesis in Megasphaera paucivorans DSM 16981
Subsystem of EMBL GEMs Megasphaera paucivorans DSM 16981, a genome-scale metabolic model of Megasphaera paucivorans DSM 16981. It holds 8 reactions and 7 genes.
The model file names no subsystems; reactions are grouped by the subsystem or pathway that their identifiers have in BiGG, VMH, KEGG or MetaCyc, so a group may be only a fragment of its pathway.

- Coenzyme A + H2O => 2 H+ + Pantetheine 4'-phosphate + Adenosine 3',5'-bisphosphate in the cytosol. Acyl Carrier Protein Synthase (EC 3.6.1.-), encoded by WP_091647758.1.
- 4-Amino-5-hydroxymethyl-2-methylpyrimidine + CTP => 4-Amino-2-methyl-5-phosphomethylpyrimidine + CDP + H+ in the cytosol. Hydroxymethylpyrimidine kinase (CTP), encoded by WP_091649765.1 or WP_091650805.1.
- 4-Amino-5-hydroxymethyl-2-methylpyrimidine + UTP => 4-Amino-2-methyl-5-phosphomethylpyrimidine + H+ + UDP in the cytosol. Hydroxymethylpyrimidine kinase (UTP), encoded by WP_091649765.1 or WP_091650805.1.
- 4-Amino-5-hydroxymethyl-2-methylpyrimidine + GTP => 4-Amino-2-methyl-5-phosphomethylpyrimidine + GDP + H+ in the cytosol. Hydroxymethylpyrimidine kinase (GTP), encoded by WP_091649765.1 or WP_091650805.1.
- Flavin adenine dinucleotide reduced + H+ + 5,10-Methylenetetrahydrofolate => 5-Methyltetrahydrofolate + Flavin adenine dinucleotide oxidized in the cytosol. 5,10-methylenetetrahydrofolate reductase (FADH2) (EC 1.7.99.5), encoded by WP_091650775.1.
- D-4'-Phosphopantothenate + CTP + L-Cysteine => N-((R)-4-Phosphopantothenoyl)-L-cysteine + CDP + H+ + Phosphate in the cytosol. Phosphopantothenate-cysteine ligase (EC 6.3.2.5), encoded by WP_091649847.1.
- 2 S-Adenosyl-L-methionine + Coproporphyrinogen III + 2 Nicotinamide adenine dinucleotide phosphate - reduced + 2 Ferredoxin (oxidized form 4:2) => 2 CO2 + 2 5'-Deoxyadenosine + 2 H+ + 2 L-Methionine + 2 Nicotinamide adenine dinucleotide phosphate + Protoporphyrinogen IX + 2 Ferredoxin (reduced form 4:2) in the cytosol. Oxygen Independent coproporphyrinogen-III oxidase, encoded by WP_091649942.1.
- 2-C-methyl-D-erythritol 2,4-cyclodiphosphate + H+ + Ferredoxin (reduced form 4:2) => 1-hydroxy-2-methyl-2-(E)-butenyl 4-diphosphate + H2O + Ferredoxin (oxidized form 4:2) in the cytosol. 2C-methyl-D-erythritol 2,4 cyclodiphosphate dehydratase, encoded by WP_091648109.1.